Organism: Saccharomyces cerevisiae S288C
Source: YMDB

Reactions of these enzymes among the pathway's metabolites
1. PA(14:1(9Z)/14:1(11Z)) + Hydrogen Ion + Cytidine triphosphate => Pyrophosphate + CDP-DG(14:1(9Z)/14:1(11Z)); enzyme: Phosphatidate cytidylyltransferase (CDS1), Phosphatidate cytidylyltransferase, mitochondrial (TAM41)
2. CDP-DG(14:1(9Z)/14:1(11Z)) + Glycerol 3-phosphate => PGP(16:0/16:0) + Hydrogen Ion + Cytidine monophosphate; enzyme: CDP-diacylglycerol--glycerol-3-phosphate 3-phosphatidyltransferase (PGS1)
3. PGP(16:0/16:0) + water => phosphate + PG(16:0/16:0); enzyme: Phosphatidylglycerophosphatase GEP4, mitochondrial (GEP4)
4. PG(16:0/16:0) + CDP-DG(14:1(9Z)/20:0) => Cytidine monophosphate + Hydrogen Ion + CL(14:1(9Z)/14:1(11Z)/14:1(9Z)/20:0); enzyme: Cardiolipin synthase (CRD1)
5. CL(14:1(9Z)/14:1(11Z)/14:1(9Z)/20:0) => 1-MLCL(0:0/16:0/16:0/16:0); enzyme: Cld1p (N1P9W4)
6. 2-MLCL(16:0/16:0/16:0/0:0) => CL(14:1(9Z)/14:1(11Z)/14:1(9Z)/20:0); enzyme: Taz1p (N1NWI7)

Proteins
Probable 1-acyl-sn-glycerol-3-phosphate acyltransferase (SLC1, YDL052C, P33333); Glycerol-3-phosphate O-acyltransferase 1 (GPT1, YBL011W, P32784); Glycerol-3-phosphate O-acyltransferase 2 (GPT2, YKR067W, P36148); Lysophospholipid acyltransferase (ALE1, YOR175C, Q08548); CDP-diacylglycerol--glycerol-3-phosphate 3-phosphatidyltransferase (PGS1, YCL004W, P25578); Phosphatidate cytidylyltransferase (CDS1, YBR029C, P38221); Cardiolipin synthase (CRD1, YDL142C, Q07560); Lipase 5 (TGL5, YOR081C, Q12043); Lipase 4 (TGL4, YKR089C, P36165); Phosphatidylglycerophosphatase GEP4, mitochondrial (GEP4, YHR100C, P38812); Taz1p (N1NWI7); Cld1p (N1P9W4); Mitochondrial distribution and morphology protein 35 (MDM35, YKL053C-A, O60200); Mitochondrial distribution and morphology protein 10 (MDM10, YAL010C, P18409); Maintenance of mitochondrial morphology protein 1 (MMM1, YLL006W, P41800); Mitochondrial distribution and morphology protein 34 (MDM34, YGL219C, P53083); Phosphatidate cytidylyltransferase, mitochondrial (TAM41, YGR046W, P53230); Protein UPS1, mitochondrial (UPS1, YLR193C, Q05776); Lysophosphatidic acid:oleoyl-CoA acyltransferase 1 (LOA1, YPR139C, Q06508); Mitochondrial distribution and morphology protein 12 (MDM12, YOL009C, Q92328)

Metabolites
Coenzyme A; Glycerol 3-phosphate; Pyrophosphate; LPA(16:0/0:0); Cytidine triphosphate; Palmityl-CoA; Dihydroxyacetone phosphate; Cytidine monophosphate; NADPH; NADP; hexadec-2-enoyl-CoA; palmitoyl-CoA; hydron; water; phosphate; PA(16:0/16:1(9Z)); CL(14:1(9Z)/14:1(11Z)/14:1(9Z)/20:0); 1-MLCL(0:0/16:0/16:0/16:0); 2-MLCL(16:0/16:0/16:0/0:0); CDP-DG(14:1(9Z)/14:1(11Z)); CDP-DG(14:1(9Z)/20:0); PA(14:1(9Z)/14:1(11Z)); PGP(16:0/16:0); PG(16:0/16:0); Glycerone phosphate

Pathway: Cardiolipin Biosynthesis CL(14:1(9Z)/14:1(11Z)/14:1(9Z)/20:0) (PW010365)